Energy Metabolism in Alistipes indistinctus YIT 12060
Subsystem of EMBL GEMs Alistipes indistinctus YIT 12060, a genome-scale metabolic model of Alistipes indistinctus YIT 12060. It holds 9 reactions and 7 genes.
The model file names no subsystems; reactions are grouped by the subsystem or pathway that their identifiers have in BiGG, VMH, KEGG or MetaCyc, so a group may be only a fragment of its pathway.

1. Quinon:iron(III) oxidoreductase (FERIRDe)
   2 Fe3+ [extracellular space] + Ubiquinol [cytosol] => 2 Fe2+ [extracellular space] + 2 H+ [extracellular space] + Ubiquinone [cytosol]

2. Flavodoxin : nadp reductase (FLNDPR2r)
   2 Flavodoxin reduced + H+ + NADH + 2 NADP+ <=> 2 Flavodoxin semi oxidized + NAD+ + 2 NADPH  (cytosol)

3. NAD:FAD oxidoreductase (NADFADOR)
   FADH2 + 2 NAD+ + Ferredoxin (reduced form 4:2) <=> FAD + 2 NADH + Ferredoxin (oxidized form 4:2)  (cytosol)
   Genes: NQ495_RS05670 and NQ495_RS05665

4. NADH dehydrogenase (NADHDH)
   3 H+ [cytosol] + NADH [cytosol] + Ubiquinone [cytosol] => NAD+ [cytosol] + 2 H+ [extracellular space] + Ubiquinol [cytosol]
   Genes: NQ495_RS06370

5. Cytochrome-c oxidase (2 protons translocated) periplasm (CYOO2pp), EC 1.9.3.1
   4 H+ [cytosol] + 0.5 O2 [cytosol] + 2 Ferrocytochrome C [cytosol] => H2O [cytosol] + 2 H+ [periplasm] + 2 Ferricytochrome c [cytosol]

6. Cytochrome b Cytochrome c electron transfer (CYTBCYTC)
   Ferrocytochrome c C42H53FeN8O6S2 + Ferricytochrome c <=> Ferricytochrome b + Ferrocytochrome C  (cytosol)
   Genes: NQ495_RS07215

7. Cytochrome b Menaquinone oxidoreductase (CYTBMQOR2pp)
   Menaquinol 8 [cytosol] + 2 Ferricytochrome b [cytosol] => Menaquinone 8 [cytosol] + 2 H+ [periplasm] + 2 Ferrocytochrome c C42H53FeN8O6S2 [cytosol]

8. Rubredoxin oxidoreductase (RDXR)
   NADH + 2 Rubredoxin oxidized => H+ + NAD+ + 2 Rubredoxin reduced  (cytosol)
   Genes: rd and NQ495_RS03355

9. Rubredoxin oxygen reductase (ROO)
   4 H+ + O2 + 4 Rubredoxin reduced => 2 H2O + 4 Rubredoxin oxidized  (cytosol)
   Genes: rd and NQ495_RS02250

Genes: NQ495_RS07215, NQ495_RS05670, NQ495_RS05665, NQ495_RS06370, rd, NQ495_RS03355, NQ495_RS02250